Cardiolipin Biosynthesis CL(20:4(5Z,8Z,11Z,14Z)/16:0/22:5(7Z,10Z,13Z,16Z,19Z)/22:5(7Z,10Z,13Z,16Z,19Z)) (SMP0095064, PW096085)

Organism: Rattus norvegicus
Category: Metabolic

Summary
Cardiolipin (CL) is an important component of the inner mitochondrial membrane where it constitutes about 20% of the total lipid composition. It is essential for the optimal function of numerous enzymes that are involved in mitochondrial energy metabolism (Wikipedia). Cardiolipin biosynthesis occurs mainly in the mitochondria, but there also exists an alternative synthesis route for CDP-diacylglycerol that takes place in the endoplasmic reticulum. This second route may supplement this pathway. All membrane-localized enzymes are coloured dark green in the image. First, dihydroxyacetone phosphate (or glycerone phosphate) from glycolysis is used by the cytosolic enzyme glycerol-3-phosphate dehydrogenase [NAD(+)] to synthesize sn-glycerol 3-phosphate. Second, the mitochondrial outer membrane enzyme glycerol-3-phosphate acyltransferase esterifies an acyl-group to the sn-1 position of sn-glycerol 3-phosphate to form 1-acyl-sn-glycerol 3-phosphate (lysophosphatidic acid or LPA). Third, the enzyme 1-acyl-sn-glycerol-3-phosphate acyltransferase converts LPA into phosphatidic acid (PA or 1,2-diacyl-sn-glycerol 3-phosphate) by esterifying an acyl-group to the sn-2 position of the glycerol backbone. PA is then transferred to the inner mitochondrial membrane to continue cardiolipin synthesis. Fourth, magnesium-dependent phosphatidate cytidylyltransferase catalyzes the conversion of PA into CDP-diacylglycerol. Fifth, CDP-diacylglycerol--glycerol-3-phosphate 3-phosphatidyltransferase synthesizes phosphatidylglycerophosphate (PGP). Sixth, phosphatidylglycerophosphatase and protein-tyrosine phosphatase dephosphorylates PGP to form phosphatidylglycerol (PG). Last, cardiolipin synthase catalyzes the synthesis of cardiolipin by transferring a phosphatidyl group from a second CDP-diacylglycerol to PG. It requires a divalent metal cation cofactor.

Reactions and transport
1. NADH + Dihydroxyacetone phosphate + Hydrogen Ion => NAD + Glycerol 3-phosphate; catalyst: Glycerol-3-phosphate dehydrogenase [NAD(+)], cytoplasmic (Gpd1l)
2. Arachidonyl-CoA + Glycerol 3-phosphate => Coenzyme A + LPA(20:4(5Z,8Z,11Z,14Z)/0:0); catalyst: Glycerol-3-phosphate acyltransferase 2, mitochondrial (Gpat2)
3. LPA(20:4(5Z,8Z,11Z,14Z)/0:0) + Palmityl-CoA => Coenzyme A + PA(20:4(5Z,8Z,11Z,14Z)/16:0); catalyst: 1-acylglycerol-3-phosphate O-acyltransferase 1
4. Transport: PA(20:4(5Z,8Z,11Z,14Z)/16:0) [Mitochondrial Outer Membrane] => PA(20:4(5Z,8Z,11Z,14Z)/16:0) [Mitochondrial Inner Membrane]
5. Cytidine triphosphate + PA(20:4(5Z,8Z,11Z,14Z)/16:0) => Pyrophosphate + CDP-DG(20:4(5Z,8Z,11Z,14Z)/16:0); catalyst: Phosphatidate cytidylyltransferase (Cds2); EC 2.7.7.41
6. Glycerol 3-phosphate + CDP-DG(20:4(5Z,8Z,11Z,14Z)/16:0) => Cytidine monophosphate + PGP(20:4(5Z,8Z,11Z,14Z)/16:0); catalyst: CDP-diacylglycerol--glycerol-3-phosphate 3-phosphatidyltransferase (Pgs1); EC 2.7.8.5
7. Water + PGP(20:4(5Z,8Z,11Z,14Z)/16:0) => PG(20:4(5Z,8Z,11Z,14Z)/16:0) + Phosphate; catalyst: Phosphatidylglycerophosphatase and protein-tyrosine phosphatase 1 (Ptpmt1)
8. PG(20:4(5Z,8Z,11Z,14Z)/16:0) + CDP-DG(22:5(7Z,10Z,13Z,16Z,19Z)/22:5(7Z,10Z,13Z,16Z,19Z)) => Cytidine monophosphate + CL(20:4(5Z,8Z,11Z,14Z)/16:0/22:5(7Z,10Z,13Z,16Z,19Z)/22:5(7Z,10Z,13Z,16Z,19Z)); catalyst: Cardiolipin synthase (CMP-forming) (Crls1)

Linked pathways
Glycolysis via Dihydroxyacetone phosphate

Proteins
Phosphatidate cytidylyltransferase (Cds2, G3V8W2); Phosphatidylglycerophosphatase and protein-tyrosine phosphatase 1 (Ptpmt1, G3V7B6); CDP-diacylglycerol--glycerol-3-phosphate 3-phosphatidyltransferase (Pgs1, D4A5W8); Cardiolipin synthase (CMP-forming) (Crls1, Q5U2V5); Glycerol-3-phosphate dehydrogenase [NAD(+)] (Gpd1l, D3ZAP9); Glycerol-3-phosphate acyltransferase 2, mitochondrial (Gpat2, D3ZI76); 1-acylglycerol-3-phosphate O-acyltransferase 1

Metabolites
Arachidonyl-CoA; CDP-DG(20:4(5Z,8Z,11Z,14Z)/16:0); CDP-DG(22:5(7Z,10Z,13Z,16Z,19Z)/22:5(7Z,10Z,13Z,16Z,19Z)); CL(20:4(5Z,8Z,11Z,14Z)/16:0/22:5(7Z,10Z,13Z,16Z,19Z)/22:5(7Z,10Z,13Z,16Z,19Z)); Coenzyme A; Cytidine monophosphate; Cytidine triphosphate; Dihydroxyacetone phosphate; Glycerol 3-phosphate; Hydrogen Ion; LPA(20:4(5Z,8Z,11Z,14Z)/0:0); NAD; NADH; PA(20:4(5Z,8Z,11Z,14Z)/16:0); PG(20:4(5Z,8Z,11Z,14Z)/16:0); PGP(20:4(5Z,8Z,11Z,14Z)/16:0); Palmityl-CoA; Phosphate; Pyrophosphate; Water